Path2Models BMID000000142706: Dioxin degradation
Organism: Lactococcus lactis subsp. lactis (strain CV56)
2 reactions and 2 genes.
The model assigns no subsystems; reactions are grouped by the KEGG pathway of their KEGG reaction, so a group may be only a fragment of its pathway. Arrows are two-way because the pipeline did not curate directions.

1. acetaldehyde:NAD+ oxidoreductase (CoA-acetylating), EC 1.2.1.10
   H(+) + NADH(2-) + acetyl-CoA(4-) <=> CoA + acetaldehyde + NAD(+)  (intracellular)
   Genes: CVCAS_2184
   KEGG R00228

2. R03966, EC 5.3.2.-, 5.3.2.6
   (3E)-2-oxohex-3-enedioate <=> (3E)-2-oxohex-3-enedioate  (intracellular)
   Genes: CVCAS_0484
   KEGG R03966

Genes: CVCAS_0484, CVCAS_2184